# Fatty acid metabolism - Neisseria meningitidis Z2491 (serogroup A)
KEGG pathway nma01212
Organism: Neisseria meningitidis Z2491 (serogroup A) (Prokaryotes > Bacteria > Betaproteobacteria > Neisseria)
The steps and any description are KEGG's general ones. This genome's genes are matched to them by orthology.
Class: Pathway map

[Fatty acid biosynthesis, elongation (module M00083, complete in this genome)]
Step 1: Acetyl-[acyl-carrier protein] + Malonyl-[acyl-carrier protein] => Acetoacetyl-[acp]. Acetyl-[acyl-carrier protein] + Malonyl-[acyl-carrier protein] <=> Acetoacetyl-[acp] + CO2 + Acyl-carrier protein (R04355, EC 2.3.1.179). Catalysed by 3-oxoacyl-[acyl-carrier-protein] synthase II: NMA0044, NMA1957.
Step 2: Acetoacetyl-[acp] => (3R)-3-Hydroxybutanoyl-[acyl-carrier protein]. (3R)-3-Hydroxybutanoyl-[acyl-carrier protein] + NADP+ <=> Acetoacetyl-[acp] + NADPH + H+ (R04533, EC 1.1.1.100). Catalysed by 3-oxoacyl-[acyl-carrier protein] reductase: NMA0533.
Step 3: (3R)-3-Hydroxybutanoyl-[acyl-carrier protein] => But-2-enoyl-[acyl-carrier protein]. (3R)-3-Hydroxybutanoyl-[acyl-carrier protein] <=> But-2-enoyl-[acyl-carrier protein] + H2O (R04428, EC 4.2.1.59). Catalysed by 3-hydroxyacyl-[acyl-carrier-protein] dehydratase: NMA0088.
Step 4: But-2-enoyl-[acyl-carrier protein] => Butyryl-[acp]. Butyryl-[acp] + NAD+ <=> But-2-enoyl-[acyl-carrier protein] + NADH + H+ (R04429, EC 1.3.1.9). Catalysed by enoyl-[acyl-carrier protein] reductase I: NMA2152. Alternatively: Butyryl-[acp] + NADP+ <=> But-2-enoyl-[acyl-carrier protein] + NADPH + H+ (R04430, EC 1.3.1.10). Catalysed by enoyl-[acyl-carrier protein] reductase I: NMA2152.
Step 5: Butyryl-[acp] + Malonyl-[acyl-carrier protein] => 3-Oxohexanoyl-[acp]. Butyryl-[acp] + Malonyl-[acyl-carrier protein] <=> 3-Oxohexanoyl-[acp] + CO2 + Acyl-carrier protein (R04952, EC 2.3.1.179). Catalysed by 3-oxoacyl-[acyl-carrier-protein] synthase II: NMA0044, NMA1957.
Step 6: 3-Oxohexanoyl-[acp] => (3R)-3-Hydroxyhexanoyl-[acyl-carrier protein]. (3R)-3-Hydroxyhexanoyl-[acyl-carrier protein] + NADP+ <=> 3-Oxohexanoyl-[acp] + NADPH + H+ (R04953, EC 1.1.1.100). Catalysed by 3-oxoacyl-[acyl-carrier protein] reductase: NMA0533.
Step 7: (3R)-3-Hydroxyhexanoyl-[acyl-carrier protein] => trans-Hex-2-enoyl-[acp]. (3R)-3-Hydroxyhexanoyl-[acyl-carrier protein] <=> trans-Hex-2-enoyl-[acp] + H2O (R04954, EC 4.2.1.59). Catalysed by 3-hydroxyacyl-[acyl-carrier-protein] dehydratase: NMA0088.
Step 8: trans-Hex-2-enoyl-[acp] => Hexanoyl-[acp]. Hexanoyl-[acp] + NAD+ <=> trans-Hex-2-enoyl-[acp] + NADH + H+ (R04955, EC 1.3.1.9). Catalysed by enoyl-[acyl-carrier protein] reductase I: NMA2152. Alternatively: Hexanoyl-[acp] + NADP+ <=> trans-Hex-2-enoyl-[acp] + NADPH + H+ (R04956, EC 1.3.1.10). Catalysed by enoyl-[acyl-carrier protein] reductase I: NMA2152.
Step 9: Hexanoyl-[acp] + Malonyl-[acyl-carrier protein] => 3-Oxooctanoyl-[acp]. Hexanoyl-[acp] + Malonyl-[acyl-carrier protein] <=> 3-Oxooctanoyl-[acp] + CO2 + Acyl-carrier protein (R04957, EC 2.3.1.179). Catalysed by 3-oxoacyl-[acyl-carrier-protein] synthase II: NMA0044, NMA1957.
Step 10: 3-Oxooctanoyl-[acp] => (3R)-3-Hydroxyoctanoyl-[acyl-carrier protein]. (3R)-3-Hydroxyoctanoyl-[acyl-carrier protein] + NADP+ <=> 3-Oxooctanoyl-[acp] + NADPH + H+ (R04536, EC 1.1.1.100). Catalysed by 3-oxoacyl-[acyl-carrier protein] reductase: NMA0533.
Step 11: (3R)-3-Hydroxyoctanoyl-[acyl-carrier protein] => trans-Oct-2-enoyl-[acp]. (3R)-3-Hydroxyoctanoyl-[acyl-carrier protein] <=> trans-Oct-2-enoyl-[acp] + H2O (R04537, EC 4.2.1.59). Catalysed by 3-hydroxyacyl-[acyl-carrier-protein] dehydratase: NMA0088.
Step 12: trans-Oct-2-enoyl-[acp] => Octanoyl-[acp]. Octanoyl-[acp] + NAD+ <=> trans-Oct-2-enoyl-[acp] + NADH + H+ (R04958, EC 1.3.1.9). Catalysed by enoyl-[acyl-carrier protein] reductase I: NMA2152. Alternatively: Octanoyl-[acp] + NADP+ <=> trans-Oct-2-enoyl-[acp] + NADPH + H+ (R04959, EC 1.3.1.10). Catalysed by enoyl-[acyl-carrier protein] reductase I: NMA2152.
Step 13: Octanoyl-[acp] + Malonyl-[acyl-carrier protein] => 3-Oxodecanoyl-[acp]. Octanoyl-[acp] + Malonyl-[acyl-carrier protein] <=> 3-Oxodecanoyl-[acp] + CO2 + Acyl-carrier protein (R04960, EC 2.3.1.179). Catalysed by 3-oxoacyl-[acyl-carrier-protein] synthase II: NMA0044, NMA1957.
Step 14: 3-Oxodecanoyl-[acp] => (3R)-3-Hydroxydecanoyl-[acyl-carrier protein]. (3R)-3-Hydroxydecanoyl-[acyl-carrier protein] + NADP+ <=> 3-Oxodecanoyl-[acp] + NADPH (R04534, EC 1.1.1.100). Catalysed by 3-oxoacyl-[acyl-carrier protein] reductase: NMA0533.
Step 15: (3R)-3-Hydroxydecanoyl-[acyl-carrier protein] => trans-Dec-2-enoyl-[acp]. (3R)-3-Hydroxydecanoyl-[acyl-carrier protein] <=> trans-Dec-2-enoyl-[acp] + H2O (R04535, EC 4.2.1.59). Catalysed by 3-hydroxyacyl-[acyl-carrier-protein] dehydratase: NMA0088.
Step 16: trans-Dec-2-enoyl-[acp] => Decanoyl-[acp]. Decanoyl-[acp] + NAD+ <=> trans-Dec-2-enoyl-[acp] + NADH + H+ (R04961, EC 1.3.1.9). Catalysed by enoyl-[acyl-carrier protein] reductase I: NMA2152. Alternatively: Decanoyl-[acp] + NADP+ <=> trans-Dec-2-enoyl-[acp] + NADPH + H+ (R04962, EC 1.3.1.10). Catalysed by enoyl-[acyl-carrier protein] reductase I: NMA2152.
Step 17: Decanoyl-[acp] + Malonyl-[acyl-carrier protein] => 3-Oxododecanoyl-[acp]. Decanoyl-[acp] + Malonyl-[acyl-carrier protein] <=> 3-Oxododecanoyl-[acp] + CO2 + Acyl-carrier protein (R04963, EC 2.3.1.179). Catalysed by 3-oxoacyl-[acyl-carrier-protein] synthase II: NMA0044, NMA1957.
Step 18: 3-Oxododecanoyl-[acp] => (3R)-3-Hydroxydodecanoyl-[acyl-carrier protein]. (3R)-3-Hydroxydodecanoyl-[acyl-carrier protein] + NADP+ <=> 3-Oxododecanoyl-[acp] + NADPH + H+ (R04964, EC 1.1.1.100). Catalysed by 3-oxoacyl-[acyl-carrier protein] reductase: NMA0533.
Step 19: (3R)-3-Hydroxydodecanoyl-[acyl-carrier protein] => trans-Dodec-2-enoyl-[acp]. (3R)-3-Hydroxydodecanoyl-[acyl-carrier protein] <=> trans-Dodec-2-enoyl-[acp] + H2O (R04965, EC 4.2.1.59). Catalysed by 3-hydroxyacyl-[acyl-carrier-protein] dehydratase: NMA0088.
Step 20: trans-Dodec-2-enoyl-[acp] => Dodecanoyl-[acyl-carrier protein]. Dodecanoyl-[acyl-carrier protein] + NAD+ <=> trans-Dodec-2-enoyl-[acp] + NADH + H+ (R04724, EC 1.3.1.9). Catalysed by enoyl-[acyl-carrier protein] reductase I: NMA2152. Alternatively: Dodecanoyl-[acyl-carrier protein] + NADP+ <=> trans-Dodec-2-enoyl-[acp] + NADPH + H+ (R04725, EC 1.3.1.10). Catalysed by enoyl-[acyl-carrier protein] reductase I: NMA2152.
Step 21: Dodecanoyl-[acyl-carrier protein] + Malonyl-[acyl-carrier protein] => 3-Oxotetradecanoyl-[acp]. Dodecanoyl-[acyl-carrier protein] + Malonyl-[acyl-carrier protein] <=> 3-Oxotetradecanoyl-[acp] + CO2 + Acyl-carrier protein (R04726, EC 2.3.1.179). Catalysed by 3-oxoacyl-[acyl-carrier-protein] synthase II: NMA0044, NMA1957.
Step 22: 3-Oxotetradecanoyl-[acp] => (3R)-3-Hydroxytetradecanoyl-[acyl-carrier protein]. (3R)-3-Hydroxytetradecanoyl-[acyl-carrier protein] + NADP+ <=> 3-Oxotetradecanoyl-[acp] + NADPH + H+ (R04566, EC 1.1.1.100). Catalysed by 3-oxoacyl-[acyl-carrier protein] reductase: NMA0533.
Step 23: (3R)-3-Hydroxytetradecanoyl-[acyl-carrier protein] => trans-Tetradec-2-enoyl-[acp]. (3R)-3-Hydroxytetradecanoyl-[acyl-carrier protein] <=> trans-Tetradec-2-enoyl-[acp] + H2O (R04568, EC 4.2.1.59). Catalysed by 3-hydroxyacyl-[acyl-carrier-protein] dehydratase: NMA0088.
Step 24: trans-Tetradec-2-enoyl-[acp] => Tetradecanoyl-[acp]. Tetradecanoyl-[acp] + NAD+ <=> trans-Tetradec-2-enoyl-[acp] + NADH + H+ (R04966, EC 1.3.1.9). Catalysed by enoyl-[acyl-carrier protein] reductase I: NMA2152. Alternatively: Tetradecanoyl-[acp] + NADP+ <=> trans-Tetradec-2-enoyl-[acp] + NADPH + H+ (R04967, EC 1.3.1.10). Catalysed by enoyl-[acyl-carrier protein] reductase I: NMA2152.
Step 25: Tetradecanoyl-[acp] + Malonyl-[acyl-carrier protein] => 3-Oxohexadecanoyl-[acp]. Tetradecanoyl-[acp] + Malonyl-[acyl-carrier protein] <=> 3-Oxohexadecanoyl-[acp] + CO2 + Acyl-carrier protein (R04968, EC 2.3.1.179). Catalysed by 3-oxoacyl-[acyl-carrier-protein] synthase II: NMA0044, NMA1957.
Step 26: 3-Oxohexadecanoyl-[acp] => (3R)-3-Hydroxypalmitoyl-[acyl-carrier protein]. (3R)-3-Hydroxypalmitoyl-[acyl-carrier protein] + NADP+ <=> 3-Oxohexadecanoyl-[acp] + NADPH + H+ (R04543, EC 1.1.1.100). Catalysed by 3-oxoacyl-[acyl-carrier protein] reductase: NMA0533.
Step 27: (3R)-3-Hydroxypalmitoyl-[acyl-carrier protein] => trans-Hexadec-2-enoyl-[acp]. (3R)-3-Hydroxypalmitoyl-[acyl-carrier protein] <=> trans-Hexadec-2-enoyl-[acp] + H2O (R04544, EC 4.2.1.59). Catalysed by 3-hydroxyacyl-[acyl-carrier-protein] dehydratase: NMA0088.
Step 28: trans-Hexadec-2-enoyl-[acp] => Hexadecanoyl-[acp]. Hexadecanoyl-[acp] + NAD+ <=> trans-Hexadec-2-enoyl-[acp] + NADH + H+ (R04969, EC 1.3.1.9). Catalysed by enoyl-[acyl-carrier protein] reductase I: NMA2152. Alternatively: Hexadecanoyl-[acp] + NADP+ <=> trans-Hexadec-2-enoyl-[acp] + NADPH + H+ (R04970, EC 1.3.1.10). Catalysed by enoyl-[acyl-carrier protein] reductase I: NMA2152.

[Fatty acid biosynthesis, initiation (module M00082, complete in this genome)]
Step 1: Acetyl-CoA => Malonyl-CoA. ATP + Acetyl-CoA + HCO3- <=> ADP + Orthophosphate + Malonyl-CoA (R00742, EC 6.4.1.2). Catalysed by acetyl-CoA carboxylase, biotin carboxylase subunit: NMA0596; acetyl-CoA carboxylase carboxyl transferase subunit alpha: NMA1349; acetyl-CoA carboxylase carboxyl transferase subunit beta: NMA0880; acetyl-CoA carboxylase biotin carboxyl carrier protein: NMA0597.
Step 2: Malonyl-CoA => Malonyl-[acyl-carrier protein]. Malonyl-CoA + Acyl-carrier protein <=> CoA + Malonyl-[acyl-carrier protein] (R01626, EC 2.3.1.39). Catalysed by [acyl-carrier-protein] S-malonyltransferase: NMA0536.
Step 3: From the substrate of step 1: Acetyl-CoA => Acetyl-[acyl-carrier protein]. Reaction R01624. No gene is listed for this step.
Step 4: Acetyl-[acyl-carrier protein] + Malonyl-[acyl-carrier protein] => Acetoacetyl-[acp]. Reaction R04355 (NMA0044, NMA1957), as in step 1 of module M00083.
- Alternative to steps 3-4: Acetyl-CoA + Malonyl-[acyl-carrier protein] => Acetoacetyl-[acp]. Acetyl-CoA + Malonyl-[acyl-carrier protein] <=> Acetoacetyl-[acp] + CoA + CO2 (R10707, EC 2.3.1.180). Catalysed by 3-oxoacyl-[acyl-carrier-protein] synthase III: NMA0538.

[Further reactions]
- Hexadecanoic acid => Palmitoyl-CoA. ATP + Hexadecanoic acid + CoA <=> AMP + Palmitoyl-CoA + Diphosphate (R01280, EC 6.2.1.3). Catalysed by long-chain-fatty-acid---CoA ligase: NMA1482, NMA1743.
- Hexadecanoyl-[acp] => 3-Oxostearoyl-[acp]. Hexadecanoyl-[acp] + Malonyl-[acyl-carrier protein] <=> 3-Oxostearoyl-[acp] + Acyl-carrier protein + CO2 (R07762, EC 2.3.1.179). Catalysed by 3-oxoacyl-[acyl-carrier-protein] synthase II: NMA0044, NMA1957.
- 3-Oxostearoyl-[acp] => (3R)-3-Hydroxyoctadecanoyl-[acyl-carrier protein]. 3-Oxostearoyl-[acp] + NADPH + H+ <=> (3R)-3-Hydroxyoctadecanoyl-[acyl-carrier protein] + NADP+ (R07763, EC 1.1.1.100). Catalysed by 3-oxoacyl-[acyl-carrier protein] reductase: NMA0533.
- (3R)-3-Hydroxyoctadecanoyl-[acyl-carrier protein] => (2E)-Octadecenoyl-[acp]. (3R)-3-Hydroxyoctadecanoyl-[acyl-carrier protein] <=> (2E)-Octadecenoyl-[acp] + H2O (R07764, EC 2.3.1.-, 4.2.1.-). Catalysed by 3-hydroxyacyl-[acyl-carrier-protein] dehydratase: NMA0088.
- (2E)-Octadecenoyl-[acp] => Octadecanoyl-[acyl-carrier protein]. (2E)-Octadecenoyl-[acp] + NADH + H+ <=> Octadecanoyl-[acyl-carrier protein] + NAD+ (R07765, EC 1.3.1.9). Catalysed by enoyl-[acyl-carrier protein] reductase I: NMA2152.

[Modules complete in this genome]
- beta-Oxidation, acyl-CoA synthesis (M00086)
- Fatty acid biosynthesis, initiation (M00082)
- Fatty acid biosynthesis, elongation (M00083)
